Methane metabolism in Lacticaseibacillus rhamnosus
Subsystem of Lactobacillus rhamnosus strain B1 (Tjmoutinho/Lactobacillus), a genome-scale metabolic model of Lacticaseibacillus rhamnosus. It holds 3 reactions and 8 genes.
The model file names no subsystems; reactions are grouped by the subsystem or pathway that their identifiers have in BiGG, VMH, KEGG or MetaCyc, so a group may be only a fragment of its pathway.

1. ATP:D-fructose-6-phosphate 1-phosphotransferase, EC 2.7.1.11
   ATP + D-fructose-6-phosphate ⇌ ADP + H+ + D-fructose-1,6-bisphosphate  (cytosol)
   Genes: 47715_._329_._peg_._1839 or 47715_._329_._peg_._2399

2. D-Fructose-1,6-bisphosphate 1-phosphohydrolase, EC 3.1.3.11
   H2O + D-fructose-1,6-bisphosphate → Phosphate + D-fructose-6-phosphate  (cytosol)
   Genes: 47715_._329_._peg_._1133 or 47715_._329_._peg_._2400

3. D-fructose-1,6-bisphosphate D-glyceraldehyde-3-phosphate-lyase (glycerone-phosphate-forming), EC 4.1.2.13
   D-fructose-1,6-bisphosphate ⇌ Glycerone-phosphate + Glyceraldehyde3-phosphate  (cytosol)
   Genes: 47715_._329_._peg_._1520 or 47715_._329_._peg_._2651 or 47715_._329_._peg_._2684 or 47715_._329_._peg_._2926